A KEGG organism pathway
Organism: Terasakiella halodenitrificans LRMN1-isolate (Prokaryotes > Bacteria > Alphaproteobacteria > Rhodospirillales)
Derived from the reference map by orthology, which does not show that the pathway is active here.
Only part of this genome's gene assignments is listed here.

Reactions:
- Nitrate => Nitrite. Nitrite + Acceptor + H2O <=> Nitrate + Reduced acceptor (R00798, EC 1.7.99.-). Catalysed by nitrate reductase (cytochrome): napA (ACNI26_17170).
- Nitrate => Nitrite. 2 Ferrocytochrome + Nitrate <=> 2 Ferricytochrome + Nitrite + H2O (R03071, EC 1.9.6.1). Catalysed by nitrate reductase (cytochrome): napA.

The pathway described above: Nitrogen cycle - Terasakiella halodenitrificans LRMN1-isolate
KEGG pathway thaf01310
Class: Pathway map

This map is essentially the same as map00910 Nitrogen metabolism, but an emphasis here is how chemical compounds are transformed as a biogeochemical cycle and how different microorganisms are involved in specific transformation processes represented by KEGG module M numbers. They include: nitrogen fixation of converting atmospheric nitrogen to ammonia by diazotrophs, such as Rhizobium and Klebsiella, nitrification or oxidation of ammonia to nitrite and nitrate by denitrifying bacteria, such as Nitrosospira, denitrification or reduction of nitrate ultimately to molecular nitrogen by denitrifying bacteria, such as Pseudomonas, dissimilatory nitrate reduction from nitrate to ammonia by many bacteria including Enterobacteria, and annamox or anaerobic ammonium oxidation for conversion of nitrite and ammonium ion directly to molecular nitrogen by certain Planctomycetota. In the nitrogen cycle, eukaryotes are involved only in the energy-consuming assimilatory nitrate reduction. More details of organism groups responsible for each transformation step can be viewed from Taxonomy mapping.
